One subsystem of 1196176.3 (emmamglass/PATHGENN), a genome-scale metabolic model of Listeria monocytogenes serotype 1/2a str. 88-0478: 28 reactions and 39 genes.
The model file names no subsystems; reactions are grouped by the subsystem or pathway that their identifiers have in BiGG, VMH, KEGG or MetaCyc, so a group may be only a fragment of its pathway.
Gene identifiers with a prefix, such as lmn:LM5578_0928, appear to be sequence matches in KEGG and can belong to other species.

1. 4-Guanidinobutanamide amidohydrolase, EC 3.5.1.4
   4-Guanidinobutanamide + H2O → 4-Guanidinobutanoate + NH3  (cytosol)
   Genes: lmn:LM5578_0928 or lmn:LM5578_0257 or fbt:D770_25305 or lagg:B0E33_10030

2. Creatinine iminohydrolase, EC 3.5.4.1, 3.5.4.21
   Creatinine + H2O + H+ ⇌ N-Methylhydantoin + NH3  (cytosol)
   Genes: sfa:Sfla_2548

3. N-Methylimidazolidine-2,4-dione amidohydrolase (ATP-hydrolysing), EC 3.5.2.14
   2 H2O + ATP + N-Methylhydantoin → N-Carbamoylsarcosine + ADP + Phosphate + 2 H+  (cytosol)
   Genes: osg:BST96_03970

4. HPROa, EC 1.5.1.2
   trans-4-Hydroxy-L-proline + NAD ⇌ 3-Hydroxy-L-1-pyrroline-5-carboxylate + NADH + 2 H+  (cytosol)
   Genes: fpla:A4U99_07255 or lmo:lmo0396 or lmo:lmo1387

5. L-hydroxyproline dehydrogenase (NADP), EC 1.5.1.2
   NADP + trans-4-Hydroxy-L-proline ⇌ NADPH + 2 H+ + 3-Hydroxy-L-1-pyrroline-5-carboxylate  (cytosol)
   Genes: fpla:A4U99_07255 or lmo:lmo0396 or lmo:lmo1387

6. Acetyl-Coa:Putrescine N-Acetyltransferase, EC 2.3.1.57
   Putrescine + Acetyl-CoA → N-Acetylputrescine + CoA + H+  (cytosol)
   Genes: lmo:lmo0009 or cbol:CGC65_18015 or fnu:FN1057 or aarg:Aargi30884_21960 or lmn:LM5578_2599 or zpr:ZPR_3595

7. L-erythro-4-Hydroxyglutamate:2-oxoglutarate aminotransferase, EC 2.6.1.1, 2.6.1.23
   (2S,4R)-2-amino-4-hydroxypentanedioate + 2-Oxoglutarate ⇌ (2R)-2-hydroxy-4-oxopentanedioate + L-Glutamate  (cytosol)
   Genes: pfu:PF0522 or lmn:LM5578_2098

8. ATP-L-glutamate 5-phosphotransferase, EC 2.7.2.11
   ATP + L-Glutamate ⇌ L-Glutamyl 5-phosphate + ADP  (cytosol)
   Genes: lmo:lmo1260

9. Glutamate-5-Semialdehyde Dehydrogenase, Glyoxysome, EC 1.2.1.41
   NADPH + H+ + L-Glutamyl 5-phosphate → L-Glutamate5-semialdehyde + NADP + Phosphate  (cytosol)
   Genes: lmn:LM5578_1397

10. 2-N-acetyl-L-ornithine:2-oxoglutarate 5-aminotransferase, EC 2.6.1.11
   N-Acetylornithine + 2-Oxoglutarate ⇌ L-Glutamate + 2-Acetamido-5-oxopentanoate  (cytosol)
   Genes: lmo:lmo1588

11. 2-N-acetyl-L-ornithine:L-glutamate N-acetyltransferase, EC 2.3.1.35
   L-Glutamate + N-Acetylornithine ⇌ Ornithine + N-Acetyl-L-glutamate  (cytosol)
   Genes: lmn:LM5578_1737

12. L-Ornithine Ammonia-Lyase (Cyclizing; L-Proline-Forming), EC 4.3.1.12
   Ornithine → L-Proline + NH3  (cytosol)
   Genes: car:cauri_1343

13. Proline Racemase, EC 5.1.1.4
   L-Proline → D-Proline  (cytosol)
   Genes: hdi:HDIA_0807

14. 1-pyrroline-5-carboxylate reductase, EC 1.5.1.2
   NADP + L-Proline ⇌ 1-Pyrroline-5-carboxylate + NADPH + 2 H+  (cytosol)
   Genes: fpla:A4U99_07255 or lmo:lmo0396 or lmo:lmo1387

15. 1-pyrroline-5-carboxylate reductase, EC 1.5.1.2
   NAD + L-Proline ⇌ NADH + 2 H+ + 1-Pyrroline-5-carboxylate  (cytosol)
   Genes: fpla:A4U99_07255 or lmo:lmo0396 or lmo:lmo1387

16. Carbamoyl-phosphate:L-ornithine carbamoyltransferase, EC 2.1.3.3
   Ornithine + Carbamoylphosphate → Phosphate + H+ + Citrulline  (cytosol)
   Genes: kcr:Kcr_0501 or lmo:lmo1587

17. ACETYLGLUTKIN-RXN, EC 2.7.2.8
   N-Acetyl-L-glutamate + ATP ⇌ ADP + n-acetylglutamyl-phosphate  (cytosol)
   Genes: lmn:LM5578_1736

18. N-Acetyl-G-Glutamyl-Phosphate Reductase, Irreversible, Mitochondrial, EC 1.2.1.38
   n-acetylglutamyl-phosphate + NADPH + H+ ⇌ 2-Acetamido-5-oxopentanoate + NADP + Phosphate  (cytosol)
   Genes: lmo:lmo1591

19. Amino-Acid N-Acetyltransferase, EC 2.3.1.1
   Acetyl-CoA + L-Glutamate → CoA + H+ + N-Acetyl-L-glutamate  (cytosol)
   Genes: lmn:LM5578_1737

20. ARGININE-DEIMINASE-RXN, EC 3.5.3.6
   L-Arginine + H2O → Citrulline + NH3  (cytosol)
   Genes: lmn:LM5578_2973

21. rxn05124, EC 1.4.3.-, 1.4.3.M3
   gamma-L-Glutamylputrescine + H2O + O2 → gamma-glutamyl-gamma-butyraldehyde + H2O2 + NH3  (cytosol)
   Genes: bac:BamMC406_5161

22. Creatinine amidohydrolase, EC 3.5.2.10
   Creatinine + H2O ⇌ Creatine  (cytosol)
   Genes: lmn:LM5578_2169 or crs:FQB35_12790 or lmn:LM5578_0213

23. ATP:creatine N-phosphotransferase, EC 2.7.3.2
   ATP + Creatine ⇌ Phosphocreatine + ADP + H+  (cytosol)
   Genes: opr:Ocepr_1794

24. ARGDC, EC 4.1.1.19
   L-Arginine + H+ ⇌ CO2 + Agmatine  (cytosol)
   Genes: spor:SporoP33_09465

25. AGMATINE-DEIMINASE-RXN, EC 3.5.3.12
   Agmatine + H2O → N-Carbamoylputrescine + NH3  (cytosol)
   Genes: lmo:lmo0040 or lmn:LM5578_2978

26. trans-4-Hydroxy-L-proline 2-epimerase, EC 5.1.1.8
   trans-4-Hydroxy-L-proline ⇌ cis-4-Hydroxy-D-proline  (cytosol)
   Genes: mpc:Mar181_0042

27. Urea-1-carboxylate amidohydrolase, EC 3.5.1.54
   Allophanate + H2O + 3 H+ → 2 CO2 + 2 NH3  (cytosol)
   Genes: ndp:E2C04_14660

28. D-Aspartate:2-oxoglutarate aminotransferase, EC 2.6.1.21
   D-Aspartate + 4-Hydroxy-2-oxoglutarate ⇌ 4-Hydroxy-L-glutamate + Oxaloacetate  (cytosol)
   Genes: lmn:LM5578_1766

Subsystem: Arginine and proline metabolism